trans, trans-farnesyl diphosphate biosynthesis in an organism or community that the file does not name
Subsystem of LF82 (PaulineGHG/aucomana), a genome-scale metabolic model of an organism or community that the file does not name. It holds 3 reactions and 2 genes.

- isopentenyl diphosphate ⇌ prenyl diphosphate in the cytosol. Isopentenyl-diphosphate Delta-isomerase, encoded by LF82_1088.
- prenyl diphosphate + isopentenyl diphosphate → geranyl diphosphate + diphosphate in the cytosol. Dimethylallyl-diphosphate:isopentenyl-diphosphate, encoded by LF82_1125.
- geranyl diphosphate + isopentenyl diphosphate → (2E,6E)-farnesyl diphosphate + diphosphate in the cytosol. Geranyltranstransferase, encoded by LF82_1125.

Genes: LF82_1125, LF82_1088